Cysteine and methionine metabolism in an organism or community that the file does not name
Subsystem of universe_bacteria (cdanielmachado/carveme), a genome-scale metabolic model of an organism or community that the file does not name. It holds 3 reactions.
The model file names no subsystems; reactions are grouped by the subsystem or pathway that their identifiers have in BiGG, VMH, KEGG or MetaCyc, so a group may be only a fragment of its pathway.

1. O-Phospho-L-Serine-dependent S-Suflocysteine Synthase
   H+ + O-Phospho-L-serine + Thiosulfate -> Phosphate + S-Sulfo-L-cysteine  (cytosol)

2. CYST_II
   Hydrogen sulfide + O-Phospho-L-serine -> L-Cysteine + Phosphate  (cytosol)

3. METRR
   L-Methionine <-> D-Methionine  (cytosol)